Reactions with no subsystem in Slackia piriformis (metagenomic species pangenome msp_1634) (part 1 of 2)
Subsystem of Gut microbiome atlas model msp_1634, a genome-scale metabolic model of Slackia piriformis (metagenomic species pangenome msp_1634). It holds 219 reactions.

reaction | equation | compartment | EC | gene rule | PMID
rxn00106: Triphosphate phosphohydrolase | Phosphate + PPi → H2O + Triphosphate | cytosol | 3.6.1.25, 3.6.1.1 | - | -
rxn00104: ATP:polyphosphate phosphotransferase | ADP + H+ + Triphosphate → ATP + PPi | cytosol | 2.7.4.1 | - | -
rxn10052: adenylate kinase (Inorganic triphosphate) | AMP + H+ + Triphosphate ⇌ ADP + PPi | cytosol | 2.7.4.3 | - | -
rxn00137: Adenosine 3',5'-bisphosphate 3'(2')-phosphohydrolase | H2O + Adenosine 3-5-bisphosphate → Phosphate + AMP + H+ | cytosol | 3.1.3.7 | - | -
rxn00142: S-Adenosyl-L-homocysteine aminohydrolase | NH3 + S-Inosyl-L-homocysteine → H2O + S-Adenosyl-homocysteine + H+ | cytosol | 3.5.4.28 | - | -
rxn09557: uroporphyrinogen methyltransferase | 2 S-Adenosyl-L-methionine + UroporphyrinogenIII ⇌ 2 S-Adenosyl-homocysteine + 4 H+ + Sirohydrochlorin | cytosol | 2.1.1.107 | - | -
rxn12221: sirohydrochlorin ferrochelatase | Fe2+ + Sirohydrochlorin ⇌ 2 H+ + Siroheme | cytosol | - | - | -
Biomass_Bacteria | 54.613 H2O + 59.98 ATP + 0.001787 NAD + 4.5e-05 NADH + 0.000335 NADPH + 0.000112 NADP + 0.000168 CoA + 0.01128 NH3 + 0.000223 FAD + 0.000223 Pyridoxal phosphate + 0.000223 S-Adenosyl-L-methionine + 0.000279 Acetyl-CoA + 0.2557 L-Glutamate + 0.000223 Heme + 0.003008 Mn2+ + 0.5953 Glycine + 0.003008 Zn2+ + 0.4991 L-Alanine + 0.2091 GTP + 0.3334 L-Lysine + 0.2342 L-Aspartate + 0.000223 GSH + 0.00376 Sulfate + 0.2874 L-Arginine + 0.1298 CTP + 0.2557 L-Glutamine + 0.2097 L-Serine + 0.000223 TPP + 0.003008 Cu2+ + 0.1493 L-Methionine + 0.1401 UTP + 0.004512 Ca2+ + 0.05523 L-Tryptophan + 0.18 L-Phenylalanine + 0.134 L-Tyrosine + 3.1e-05 Malonyl-CoA + 9.8e-05 Succinyl-CoA + 0.08899 L-Cysteine + 0.000223 Tetrahydrofolate + 0.004512 Cl- + 0.4378 L-Leucine + 0.02481 dATP + 0.03327 Putrescine + 0.0921 L-Histidine + 0.000223 5-10-Methylenetetrahydrofolate + 0.2148 L-Proline + 0.2342 L-Asparagine + 0.003008 Co2+ + 0.4119 L-Valine + 0.2465 L-Threonine + 0.000223 10-Formyltetrahydrofolate + 0.000223 Chorismate + 0.000223 Riboflavin + 0.02561 dGTP + 0.007519 Mg + 0.006744 Spermidine + 0.2823 L-Isoleucine + 0.000223 5-Methyltetrahydrofolate + 0.02561 dCTP + 0.02481 TTP + 0.000223 Siroheme + 5.5e-05 Bactoprenyl diphosphate + 0.006767 Fe2+ + 0.006767 fe3 + 0.001345 two linked disacharide tripeptide murein units (uncrosslinked, middle of chain) + 0.000605 two disacharide linked murein units, tripeptide crosslinked tetrapeptide (A2pm->D-ala) (middle of chain) + 0.005381 two linked disacharide tetrapeptide murein units (uncrosslinked, middle of chain) + 0.005448 two disacharide linked murein units, tetrapeptide corsslinked tetrapeptide (A2pm->D-ala) (middle of chain) + 0.000673 three disacharide linked murein units (tetrapeptide crosslinked tetrapeptide (A2pm->D-ala) & tetrapeptide corsslinked tetrapeptide (A2pm->D-ala)) (middle of chain) → 59.81 ADP + 58.8062 Phosphate + 0.7498 PPi + 59.81 H+ + Biomass | cytosol | - | - | -
rxn00231: Acetamide amidohydrolase | H2O + Acetamide → NH3 + Acetate | cytosol | 3.5.1.4 | - | -
rxn00273: Acetyl-CoA:glycine C-acetyltransferase | CoA + 2-Amino-acetoacetate → Acetyl-CoA + Glycine | cytosol | 2.3.1.29 | - | -
rxn06673: Acetyl-CoA:carbon-dioxide ligase (ADP-forming) | Acetyl-CoA + Carboxybiotin-carboxyl-carrier protein → Malonyl-CoA + Holo-[carboxylase] | cytosol | 6.4.1.2 | - | -
rxn06672: biotin-carboxyl-carrier-protein:carbon-dioxide ligase (ADP-forming) | ATP + H2CO3 + Holo-[carboxylase] ⇌ ADP + Phosphate + H+ + Carboxybiotin-carboxyl-carrier protein | cytosol | 6.3.4.14 | - | -
rxn11984: Acetyl-CoA:histone acetyltransferase | Acetyl-CoA + Histone-L-lysine → CoA + Acetylhistone | cytosol | 2.3.1.48 | - | -
rxn12676: Enoyl-CoA hydratase/aldolase | H2O + 4-Coumaroyl-CoA ⇌ Acetyl-CoA + p-Hydroxybenzaldehyde | cytosol | - | - | -
rxn13207: 4-hydroxybenzoyl-CoA formation | H2O + NAD + CoA + 4-Coumaroyl-CoA ⇌ NADH + Acetyl-CoA + H+ + 4-hydroxybenoyl-CoA | cytosol | - | - | -
rxn14279: acetyl-CoA:phosphinothricin N-acetyltransferase | Acetyl-CoA + Phosphinothricin ⇌ CoA + N-Acetylphinothricin | cytosol | 2.3.1.183 | - | -
rxn13208: 4-hydroxybenzoate formation | H2O + 4-hydroxybenoyl-CoA ⇌ CoA + H+ + 4-Hydroxybenzoate | cytosol | - | - | -
rxn12239: 4-hydroxy-benzyl-alcohol dehydrogenase | NAD + 4-Hydroxy-benzylalcohol ⇌ NADH + H+ + p-Hydroxybenzaldehyde | cytosol | - | - | -
rxn00600: Succinyl-CoA:glycine C-succinyl-transferase(decarboxylating) | Glycine + Succinyl-CoA ⇌ CoA + 2-Amino-3-oxoadipate | cytosol | 2.3.1.37 | - | -
rxn01627: Succinyl-CoA:glycine C-succinyl-transferase(decarboxylating) | H+ + 2-Amino-3-oxoadipate → CO2 + 5-Aminolevulinate | cytosol | 2.3.1.37 | - | -
rxn00558: D-Glucose-6-phosphate ketol-isomerase | D-glucose-6-phosphate ⇌ D-fructose-6-phosphate | cytosol | 5.3.1.9 | - | -
rxn00909: 5-Methyltetrahyfrofolate:(acceptor) oxidoreductase | 5-10-Methylenetetrahydrofolate + FADH2 ⇌ FAD + 5-Methyltetrahydrofolate | cytosol | 1.5.1.20, 1.7.99.5 | - | -
rxn00955: S-(5-deoxy-D-ribos-5-yl)-L-homocysteine homocysteine-lyase | H2O + S-Ribosylhomocysteine → D-Ribose + Homocysteine | cytosol | 4.4.1.21 | - | -
rxn01348: ITP:Sedoheptulose 7-phosphate 1-phosphotransferase | ITP + Sedoheptulose7-phosphate → IDP + Sedoheptulose 1,7-bisphosphate | cytosol | 2.7.1.11 | - | -
rxn08067: adentylate kinase (ITP) | AMP + ITP ⇌ ADP + IDP | cytosol | 2.7.4.3 | - | -
rxn01594: ATP:streptomycin 3''-adenylyltransferase | ATP + Streptomycin → PPi + 3''-Adenylylstreptomycin | cytosol | 2.7.7.47 | - | -
rxn01819: NG,NG-Dimethyl-L-arginine dimethylamidohydrolase | H2O + NG,NG-Dimethyl-L-arginine → Citrulline + (CH3)2NH | cytosol | 3.5.3.18 | - | -
rxn01982: 2-Acyl-sn-glycero-3-phosphocholine acylhydrolase | H2O + 3-Lysolecithin → Carboxylic acid + H+ + Glycerophosphocholine | cytosol | 3.1.1.5 | - | -
rxn02106: 2-Propyn-1-al:NAD+ oxidoreductase | H2O + NAD + 2-Propyn-1-al → NADH + 2 H+ + Propynoate | cytosol | 1.2.1.3 | - | -
rxn02632: (S,S)-Butane-2,3-diol:NAD+ oxidoreductase | NAD + (S,S)-2,3-Butanediol ⇌ NADH + H+ + (S)-Acetoin | cytosol | 1.1.1.76 | - | -
rxn03102: 1-(1-Alkenyl)-sn-glycero-3-phosphocholine acylhydrolase | H2O + 1-Alkenylglycerophosphocholine → H+ + Glycerophosphocholine + Alkenate | cytosol | 3.1.1.5 | - | -
rxn03106: 3alpha,7alpha-Dihydroxy-5beta-cholestan-26-al:NAD+ oxidoreductase | H2O + NAD + 3alpha,7alpha-Dihydroxy-5beta-cholestan-26-al → NADH + 2 H+ + 3alpha,7alpha-Dihydroxy-5beta-cholestanate | cytosol | 1.2.1.3 | - | -
rxn03406: Undecaprenyl-diphospho-N-acetylmuramoyl-(N-acetylglucosamine)- | ATP + NH3 + Undecaprenyl-diphospho-N-acetylmuramoyl-(N-acetylglucosamine)-L-alanyl-D-glutamyl-L-lysyl-D-alanyl-D-alanine → ADP + Phosphate + H+ + Undecaprenyl-diphospho-N-acetylmuramoyl-(N-acetylglucosamine)-L-alanyl-D-glutaminyl-L-lysyl-D-alanyl-D-alanine | cytosol | 6.3.1.2 | - | -
rxn03409: Undecaprenyl-diphospho-N-acetylmuramoyl-(N-acetylglucosamine)- | ATP + NH3 + Undecaprenyl-diphospho-N-acetylmuramoyl--N-acetylglucosamine-L-ala-D-glu-meso-2-6-diaminopimeloyl-D-ala-D-ala → ADP + Phosphate + H+ + Undecaprenyl-diphospho-N-acetylmuramoyl-(N-acetylglucosamine)-L-alanyl-D-glutaminyl-meso-2,6-diaminopimeloyl-D-alanyl-D-alanine | cytosol | 6.3.1.2 | - | -
rxn03553: ADPglucose:sn-glycerol-3-phosphate 2-beta-D-glucosyltransferase | H2O + 3-Chloroallyl aldehyde → 3 H+ + cis-3-Chloroacrylic acid | cytosol | 1.2.1.3 | - | -
rxn03902: UDPMurAc(oyl-L-Ala-D-gamma-Glu-L-Lys-D-Ala-D-Ala):undecaprenyl- | Undecaprenylphosphate + UDP-N-acetylmuramoyl-L-alanyl-D-glutamyl-L-lysyl-D-alanyl-D-alanine ⇌ UMP + N-acetylmuramoyl-L-alanyl-D-glutamyl-L-lysyl-D-alanyl-D-alanine-diphosphoundecaprenol | cytosol | 2.7.8.13 | - | -
rxn05030: di-trans,poly-cis-decaprenyl-diphosphate:isopentenyl-diphosphate | Isopentenyldiphosphate + all trans Decaprenyl diphosphate → PPi + Bactoprenyl diphosphate | cytosol | 2.5.1.31 | - | -
rxn08958: murein polymerizing transglycosylase 2 (three linked units) | Undecaprenyl-diphospho-N-acetylmuramoyl--N-acetylglucosamine-L-ala-D-glu-meso-2-6-diaminopimeloyl-D-ala-D-ala + two linked disacharide pentapeptide murein units (uncrosslinked, middle of chain) ⇌ Bactoprenyl diphosphate + three linked disacharide pentapeptide murein units (uncrosslinked, middle of chain) | cytosol | - | - | -
rxn08889: murein crosslinking transpeptidase 1A:(A2pm->D-ala) (periplasm) | three linked disacharide pentapeptide murein units (uncrosslinked, middle of chain) ⇌ 2 D-Alanine + three disacharide linked murein units (pentapeptide crosslinked tetrapeptide (A2pm->D-ala) tetrapeptide corsslinked tetrapeptide (A2pm->D-ala)) (middle of chain) | cytosol | - | - | -
rxn08890: murein D,D-carboxypeptidase (murein5px4p) (periplasm) | H2O + two disacharide linked murein units, pentapeptide crosslinked tetrapeptide (A2pm->D-ala) (middle of chain) ⇌ D-Alanine + two disacharide linked murein units, tetrapeptide corsslinked tetrapeptide (A2pm->D-ala) (middle of chain) | cytosol | 3.4.16.4 | - | -
rxn08891: murein D,D-carboxypeptidase (murein5px4px4p) (periplasm) | H2O + three disacharide linked murein units (pentapeptide crosslinked tetrapeptide (A2pm->D-ala) tetrapeptide corsslinked tetrapeptide (A2pm->D-ala)) (middle of chain) ⇌ D-Alanine + three disacharide linked murein units (tetrapeptide crosslinked tetrapeptide (A2pm->D-ala) & tetrapeptide corsslinked tetrapeptide (A2pm->D-ala)) (middle of chain) | cytosol | 3.4.16.4 | - | -
rxn08892: murein D,D-carboxypeptidase (murein5p5p) (periplasm) | H2O + two linked disacharide pentapeptide murein units (uncrosslinked, middle of chain) ⇌ D-Alanine + two linked disacharide pentapeptide and tetrapeptide murein units (uncrosslinked, middle of chain) | cytosol | 3.4.16.4 | - | -
rxn08893: murein D,D-carboxypeptidase (murein5p4p) (periplasm) | H2O + two linked disacharide pentapeptide and tetrapeptide murein units (uncrosslinked, middle of chain) ⇌ D-Alanine + two linked disacharide tetrapeptide murein units (uncrosslinked, middle of chain) | cytosol | 3.4.16.4 | - | -
rxn08894: murein D,D-carboxypeptidase (murein5p3p) (periplasm) | H2O + two linked disacharide pentapeptide and tripeptide murein units (uncrosslinked, middle of chain) ⇌ D-Alanine + two linked disacharide tetrapeptide and tripeptide murein units (uncrosslinked, middle of chain) | cytosol | 3.4.16.4 | - | -
rxn08896: murein D,D-endopeptidase (murein3px4p) (periplasm) | H2O + two disacharide linked murein units, tripeptide crosslinked tetrapeptide (A2pm->D-ala) (middle of chain) ⇌ two linked disacharide tetrapeptide and tripeptide murein units (uncrosslinked, middle of chain) | cytosol | - | - | -
rxn08897: murein D,D-endopeptidase (murein5px4p) (periplasm) | H2O + two disacharide linked murein units, pentapeptide crosslinked tetrapeptide (A2pm->D-ala) (middle of chain) ⇌ two linked disacharide pentapeptide and tetrapeptide murein units (uncrosslinked, middle of chain) | cytosol | - | - | -
rxn05733: cysteine synthase (Thiosulfate) | H2S2O3 + O-Acetyl-L-serine + trdrd → Acetate + Sulfite + L-Cysteine + trdox | cytosol | 4.2.99.8, 2.5.1.47, 2.5.1.49 | - | -
rxn10003: phosphopantothenate-cysteine ligase | CTP + L-Cysteine + 4-phosphopantothenate → Phosphate + H+ + CDP + (R)-4'-Phosphopantothenoyl-L-cysteine | cytosol | 6.3.2.5 | - | -
rxn10816: thiazole synthesis from xylulose | L-Tyrosine + L-Cysteine + 1-Deoxy-D-xylulose → H2O + CO2 + NH3 + Pyruvate + 2 H+ + 4-Methyl-5--2-hydroxyethyl-thiazole + 4-Hydroxy-benzylalcohol | cytosol | - | - | -
rxn01645: L-2,4-Diaminobutanoate:pyruvate aminotransferase | Pyruvate + L-2,4-Diaminobutyrate ⇌ L-Alanine + L-Aspartate4-semialdehyde | cytosol | 2.6.1.46 | - | -
rxn02185: 2-Acetolactate pyruvate-lyase (carboxylating) | TPP + ALCTT ⇌ Pyruvate + 2-Hydroxyethyl-ThPP | cytosol | 2.2.1.6 | - | -
rxn05938 | CoA + Pyruvate + Oxidizedferredoxin → CO2 + Acetyl-CoA + H+ + Reducedferredoxin | cytosol | 1.2.7.1 | - | -
rxn05939: 2-oxoglutarate synthase (rev) | CO2 + H+ + Succinyl-CoA + Reducedferredoxin ⇌ CoA + 2-Oxoglutarate + Oxidizedferredoxin | cytosol | 1.2.7.3 | - | -
rxn02339: 4-Hydroxy-L-glutamate:2-oxoglutarate aminotransferase | 2-Oxoglutarate + 4-Hydroxy-L-glutamate ⇌ L-Glutamate + 4-Hydroxy-2-oxoglutarate | cytosol | 2.6.1.23, 2.6.1.1 | - | -
rxn10535: glutamate synthase (F420) | 2-Oxoglutarate + L-Glutamine + coenzyme ferredoxin 420-2 (reduced) ⇌ 2 L-Glutamate + coenzyme ferredoxin 420-2 (oxidized) | cytosol | - | - | -
rxn10565: isopentenyl diphosphate isomerase (type3) | NADPH + H+ + Isopentenyldiphosphate + coenzyme ferredoxin 420-2 (oxidized) ⇌ NADP + DMAPP + coenzyme ferredoxin 420-2 (reduced) | cytosol | - | - | -
rxn05794: Oxalosuccinate:NADP+ oxidoreductase (decarboxylating) | NADPH + CO2 + 2-Oxoglutarate → NADP + 2 H+ + Oxalosuccinate | cytosol | 1.1.1.42 | - | -
rxn11732 | NADH + 2-Oxoglutarate + H+ → NAD + 2-Hydroxyglutarate | cytosol | 1.1.1.95 | - | -
rxn05759: Reduced ferredoxin:H+ oxidoreductase | 2 Oxidizedferredoxin + H2 → 2 H+ + 2 Reducedferredoxin | cytosol | 1.12.7.2 | - | -
rxn05940: 2-oxobutanoate:ferredoxin 2-oxidoreductase (CoA-propionylating) | CoA + 2-Oxobutyrate + Oxidizedferredoxin ⇌ CO2 + H+ + Propionyl-CoA + Reducedferredoxin | cytosol | 1.2.7.1, 1.2.7.2 | - | -
rxn07193: 3-(indol-3-yl)pyruvate:ferredoxin oxidoreductase | CO2 + H+ + S-2-(Indol-3-yl)acetyl-CoA + Reducedferredoxin → CoA + Indolepyruvate + Oxidizedferredoxin | cytosol | 1.2.7.8 | - | -
rxn10951: PDH2 | CoA + Pyruvate + FMN + H+ → CO2 + Acetyl-CoA + FMNH2 | cytosol | 1.2.7.1 | - | -
rxn11007: TMDSf | 5-10-Methylenetetrahydrofolate + dUMP + FMNH2 ⇌ FMN + Tetrahydrofolate + dTMP | cytosol | 2.1.1.45 | - | -
rxn13147: Hypothetical enzyme | H2O + Pyruvate + Glyceraldehyde3-phosphate → Phosphate + CO2 + 1-Deoxy-D-xylulose | cytosol | - | - | -
rxn90005 | Pyruvate + TTP ⇌ Phosphoenolpyruvate + dTDP | cytosol | 2.7.1.40 | - | -
rxn03194: (S)-2-Aceto-2-hydroxybutanoate pyruvate-lyase (carboxylating) | 2-Oxobutyrate + 2-Hydroxyethyl-ThPP → TPP + 2-Aceto-2-hydroxybutanoate | cytosol | 2.2.1.6 | - | -
rxn04676: D-xylulose-5-phosphate:thiamin diphosphate | TPP + D-Xylulose5-phosphate ⇌ Glyceraldehyde3-phosphate + 2-(1,2-Dihydroxyethyl)-TPP | cytosol | 2.2.1.1, 2.2.1.3 | - | -
rxn04678: D-Sedoheptulose-7-phosphate:thiamin diphosphate | TPP + Sedoheptulose7-phosphate ⇌ ribose-5-phosphate + 2-(1,2-Dihydroxyethyl)-TPP | cytosol | 2.2.1.1 | - | -
rxn05762: Chloride:hydrogen-peroxide oxidoreductase | H2O2 + 2 Cl- + 2 RH ⇌ 2 H2O + 2 RCl | cytosol | 1.11.1.10 | - | -
rxn13963: chloride:hydrogen-peroxide oxidoreductase | H2O2 + Cl- + RH ⇌ 2 H2O + RCl | cytosol | 1.11.1.10 | - | -
rxn05853: Aldehyde:NAD+ oxidoreductase | H2O + NAD + RCHO → NADH + Carboxylic acid + 2 H+ | cytosol | 1.2.1.3 | - | -
rxn05934: L-Histidinal:NAD+ oxidoreductase | 2 NADH + H+ + L-Histidine → H2O + 2 NAD + L-Histidinal | cytosol | 1.1.1.23 | - | -
rxn05962: 2-Lysophosphatidylcholine acylhydrolase | 2 H2O + Lecithin → 2 Carboxylic acid + 2 H+ + Glycerophosphocholine | cytosol | 3.1.1.5 | - | -
rxn05994: acyl-[acyl-carrier-protein]:NAD+ oxidoreductase | NADH + H+ + trans-2,3-Dehydroacyl-[acyl-carrier protein] → NAD + Acyl-[acyl-carrier protein] | cytosol | 1.3.1.9 | - | -
rxn06108: NADH:ubiquinone oxidoreductase | NADH + H+ + Q → NAD + QH2 | cytosol | 1.6.5.3 | - | -
rxn06182: Protein-tyrosine-phosphate phosphohydrolase | H2O + Protein tyrosine phosphate → Phosphate + H+ + Protein tyrosine | cytosol | 3.1.3.48 | - | -
rxn06298: tRNA-uridine uracilmutase | tRNA uridine → tRNA pseudouridine | cytosol | 5.4.99.12 | - | -
rxn06459: 5,10-Methylenetetrahydrofolate:tRNA-UpsiC | 5-10-Methylenetetrahydrofolate + FADH2 + tRNA UpsiC → FAD + Tetrahydrofolate + tRNA TpsiC | cytosol | 2.1.1.74 | - | -
rxn06522: Monocarboxylic acid amide amidohydrolase | H2O + Monocarboxylic acid amide → NH3 + Carboxylic acid | cytosol | 3.5.1.4 | - | -
rxn06557: Hydrogen:ferricytochrome-c3 oxidoreductase | 2 H2 + Ferricytochrome c3 → 4 H+ + Ferrocytochrome c3 | cytosol | 1.12.2.1 | - | -
rxn06584: S-(2-Hydroxyacyl)glutathione hydrolase | H2O + S-(2-Hydroxyacyl)glutathione → GSH + 2-Hydroxy carboxylate | cytosol | 3.1.2.6 | - | -
rxn06624: Aminoacyl-tRNA aminoacylhydrolase | H2O + N-Substituted aminoacyl-tRNA → H+ + tRNA + N-Substituted amino acid | cytosol | 3.1.1.29 | - | -
rxn06641: 2'-Deoxyribonucleoside diphosphate:oxidized-thioredoxin | trdrd + Ribonucleoside diphosphate → H2O + 2'-Deoxyribonucleoside diphosphate + trdox | cytosol | 1.17.4.1 | - | -
rxn06726: Biotin:apo-[acetyl-CoA:carbondioxide ligase (ADP-forming)] ligase | ATP + H+ + BIOT + Apo-[acetyl-CoA carboxylase] → PPi + AMP + Holo-[acetyl-CoA carboxylase] | cytosol | 6.3.4.15 | - | -
rxn06768: Formate acetyltransferase-glycine | S-Adenosyl-L-methionine + Dihydroflavodoxin + [Formate C-acetyltransferase]-glycine ⇌ L-Methionine + 5'-Deoxyadenosine + Flavodoxin semiquinone + [Formate C-acetyltransferase]-glycin-2-yl radical | cytosol | 1.97.1.4 | - | -
rxn06823: Cyanoglycoside glucohydrolase | H2O + Cyanoglycoside → D-Glucose + Cyanohydrin | cytosol | 3.2.1.21 | - | -
rxn09978: beta-glucosidase (methyl-alpha-D-glucoside) | H2O + alpha-Methyl-D-glucoside ⇌ D-Glucose + Methanol | cytosol | 3.2.1.21 | - | -
rxn09979: beta-glucosidase | H2O + beta-Methylglucoside ⇌ D-Glucose + Methanol | cytosol | 3.2.1.21 | - | -
rxn06958: rubredoxin:superoxide oxidoreductase | 2 H+ + O2- + Reduced rubredoxin ⇌ H2O2 + Oxidized rubredoxin | cytosol | 1.15.1.2 | - | -
rxn07056 | H2O + Amide → NH3 + Carboxylic acid | cytosol | 3.5.1.1, 3.5.1.2, 3.5.1.3, 3.5.1.4, 3.5.1.5, 3.5.1.6, 3.5.1.12, 3.5.1.19, 3.5.1.20, 3.5.1.29, 3.5.1.30, 3.5.1.35, 3.5.1.38, 3.5.1.42, 3.5.1.43, 3.5.1.44 | - | -
rxn07059 | NH3 + Amide → H2O + H+ + Amidines | cytosol | 3.5.3.5, 3.5.3.6, 3.5.3.9, 3.5.3.12, 3.5.3.13 | - | -
rxn07987: 3-oxoacyl-[acyl-carrier-protein] reductase (n-C12:1) | NADPH + H+ + 3-oxo-cis-dodec-5-enoyl-[acyl-carrier protein] → NADP + (R)-3-hydroxy-cis-dodec-5-enoyl-[acyl-carrier protein] | cytosol | 1.1.1.100 | - | -
rxn07989: 3-oxoacyl-[acyl-carrier-protein] reductase (n-C14:1) | NADPH + H+ + 3-oxo-cis-myristol-7-eoyl-[acyl-carrier protein] → NADP + (R)-3-hydroxy-cis-myristol-7-eoyl-[acyl-carrier protein] | cytosol | 1.1.1.100 | - | -
rxn07991: 3-oxoacyl-[acyl-carrier-protein] reductase (n-C16:1) | NADPH + H+ + 3-oxo-cis-palm-9-eoyl-[acyl-carrier protein] → NADP + (R)-3-hydroxy-cis-palm-9-eoyl-[acyl-carrier protein] | cytosol | 1.1.1.100 | - | -
rxn07992: 3-oxoacyl-[acyl-carrier-protein] reductase (n-C18:0) | NADPH + H+ + 3-Oxooctadecanoyl-[acyl-carrier protein] → NADP + R-3-Hydroxyoctadecanoyl-acyl-carrierprotein- | cytosol | 1.1.1.100 | - | -
rxn07993: 3-oxoacyl-[acyl-carrier-protein] reductase (n-C18:1) | NADPH + H+ + 3-oxo-cis-vacc-11-enoyl-[acyl-carrier protein] → NADP + (R)-3-hydroxy-cis-vacc-11-enoyl-[acyl-carrier protein] | cytosol | 1.1.1.100 | - | -
rxn07994: 3-oxoacyl-[acyl-carrier-protein] reductase (n-C4:0) | NADPH + H+ + Acetoacetyl-ACP → NADP + (R)-3-Hydroxyacyl-[acyl-carrier protein] | cytosol | 1.1.1.100 | - | -
rxn08131: 4-amino-2-methyl-5-phosphomethylpyrimidine synthetase | H2O + NAD + AIR → NADH + 2 Formate + 4 H+ + 4-Amino-5-phosphomethyl-2-methylpyrimidine | cytosol | - | - | -
rxn08294: diacylglycerol kinase (n-C12:0) | ATP + 1,2-Diacyl-sn-glycerol didodecanoyl → ADP + 1,2-didodecanoyl-sn-glycerol 3-phosphate | cytosol | 2.7.1.107 | - | -
rxn08295: diacylglycerol kinase (n-C14:0) | ATP + 1,2-Diacyl-sn-glycerol ditetradecanoyl → ADP + 1,2-ditetradecanoyl-sn-glycerol 3-phosphate | cytosol | 2.7.1.107 | - | -
rxn08296: diacylglycerol kinase (n-C14:1) | ATP + 1,2-Diacyl-sn-glycerol ditetradec-7-enoyl → ADP + 1,2-ditetradec-7-enoyl-sn-glycerol 3-phosphate | cytosol | 2.7.1.107 | - | -
rxn08297: diacylglycerol kinase (n-C16:0) | ATP + 1,2-Diacyl-sn-glycerol dihexadecanoyl → ADP + 1,2-dihexadecanoyl-sn-glycerol 3-phosphate | cytosol | 2.7.1.107 | - | -
rxn08298: diacylglycerol kinase (n-C16:1) | ATP + 1,2-Diacyl-sn-glycerol dihexadec-9-enoyl → ADP + 1,2-dihexadec-9-enoyl-sn-glycerol 3-phosphate | cytosol | 2.7.1.107 | - | -
rxn08299: diacylglycerol kinase (n-C18:0) | ATP + 1,2-Diacyl-sn-glycerol dioctadecanoyl → ADP + 1,2-dioctadecanoyl-sn-glycerol 3-phosphate | cytosol | 2.7.1.107 | - | -
rxn08300: diacylglycerol kinase (n-C18:1) | ATP + 1,2-Diacyl-sn-glycerol dioctadec-11-enoyl → ADP + 1,2-dioctadec-11-enoyl-sn-glycerol 3-phosphate | cytosol | 2.7.1.107 | - | -
rxn08386: enoyl-[acyl-carrier-protein] reductase (NADH) (n-C12:1) | NADH + H+ + trans-3-cis-5-dodecenoyl-[acyl-carrier protein] → NAD + cis-dodec-5-enoyl-[acyl-carrier protein] | cytosol | 1.3.1.9 | - | -
rxn08390: enoyl-[acyl-carrier-protein] reductase (NADH) (n-C14:1) | NADH + H+ + trans-3-cis-7-myristoleoyl-[acyl-carrier protein] → NAD + Tetradecenoyl-ACP | cytosol | 1.3.1.9 | - | -
rxn08548: glycerol-3-phosphate acyltransferase (C14:1) | Glycerol-3-phosphate + Tetradecenoyl-ACP ⇌ ACP + 1-tetradec-7-enoyl-sn-glycerol 3-phosphate | cytosol | 2.3.1.15 | - | -
rxn08552: glycerol-3-phosphate acyltransferase (C18:1) | Glycerol-3-phosphate + Octadecenoyl-ACP ⇌ ACP + 1-octadec-11-enoyl-sn-glycerol 3-phosphate | cytosol | 2.3.1.15 | - | -